Pathway: Thiamine metabolism - Bradyrhizobium sp. BF49
KEGG pathway brad00730
Organism: Bradyrhizobium sp. BF49 (Prokaryotes > Bacteria > Alphaproteobacteria > Bradyrhizobium)
Derived from the reference map by orthology, which does not show that the pathway is active here.
Class: Metabolism > Metabolism of cofactors and vitamins

Thiamine biosynthesis, prokaryotes, AIR (+ DXP/glycine) => TMP/TPP (module M00895, partly present)
1) Sulfur-carrier protein => Adenylyl-[sulfur-carrier protein]. Reaction R07459. No gene is listed for this step.
2) Adenylyl-[sulfur-carrier protein] => Thiocarboxy-[sulfur-carrier protein]. Reaction R07461. No gene is listed for this step.
3) New starting compound: Glycine => Iminoglycine. Glycine + Oxygen <=> Iminoglycine + Hydrogen peroxide (R07463, EC 1.4.3.19). Catalysed by glycine oxidase: BF49_4995.
4) 1-Deoxy-D-xylulose 5-phosphate + Iminoglycine + Thiocarboxy-[sulfur-carrier protein] => 2-[(2R,5Z)-2-Carboxy-4-methylthiazol-5(2H)-ylidene]ethyl phosphate. 1-Deoxy-D-xylulose 5-phosphate + Iminoglycine + Thiocarboxy-[sulfur-carrier protein] <=> 2-[(2R,5Z)-2-Carboxy-4-methylthiazol-5(2H)-ylidene]ethyl phosphate + Sulfur-carrier protein + 2 H2O (R10247, EC 2.8.1.10). Catalysed by thiazole synthase: BF49_4993.
5) 2-[(2R,5Z)-2-Carboxy-4-methylthiazol-5(2H)-ylidene]ethyl phosphate => 2-(2-Carboxy-4-methylthiazol-5-yl)ethyl phosphate. Reaction R09977. No gene is listed for this step.
6) New starting compound: Aminoimidazole ribotide => 4-Amino-2-methyl-5-(phosphooxymethyl)pyrimidine. Aminoimidazole ribotide + S-Adenosyl-L-methionine <=> 4-Amino-2-methyl-5-(phosphooxymethyl)pyrimidine + 5'-Deoxyadenosine + L-Methionine + Formate + CO (R03472, EC 4.1.99.17). Catalysed by phosphomethylpyrimidine synthase: BF49_4991.
7) 4-Amino-2-methyl-5-(phosphooxymethyl)pyrimidine => 4-Amino-5-hydroxymethyl-2-methylpyrimidine diphosphate. ATP + 4-Amino-2-methyl-5-(phosphooxymethyl)pyrimidine <=> ADP + 4-Amino-5-hydroxymethyl-2-methylpyrimidine diphosphate (R04509, EC 2.7.4.7). Catalysed by hydroxymethylpyrimidine/phosphomethylpyrimidine kinase: BF49_5740.
8) 4-Amino-5-hydroxymethyl-2-methylpyrimidine diphosphate + 2-(2-Carboxy-4-methylthiazol-5-yl)ethyl phosphate => Thiamin monophosphate. 4-Amino-5-hydroxymethyl-2-methylpyrimidine diphosphate + 2-(2-Carboxy-4-methylthiazol-5-yl)ethyl phosphate <=> Thiamin monophosphate + Diphosphate + CO2 (R10712, EC 2.5.1.3). Catalysed by thiamine-phosphate pyrophosphorylase: BF49_4297, BF49_4992.
9) Thiamin monophosphate => Thiamin diphosphate. ATP + Thiamin monophosphate <=> ADP + Thiamin diphosphate (R00617, EC 2.7.4.16). Catalysed by thiamine-monophosphate kinase: BF49_6550.

Thiamine salvage pathway, HMP/HET => TMP (module M00899, partly present)
1) 5-(2-Hydroxyethyl)-4-methylthiazole => 4-Methyl-5-(2-phosphooxyethyl)thiazole. Reaction R04448. No gene is listed for this step.
2) New starting compound: 4-Amino-5-hydroxymethyl-2-methylpyrimidine => 4-Amino-2-methyl-5-(phosphooxymethyl)pyrimidine. ATP + 4-Amino-5-hydroxymethyl-2-methylpyrimidine <=> ADP + 4-Amino-2-methyl-5-(phosphooxymethyl)pyrimidine (R03471, EC 2.7.1.49). Catalysed by hydroxymethylpyrimidine/phosphomethylpyrimidine kinase: BF49_5740.
3) 4-Amino-2-methyl-5-(phosphooxymethyl)pyrimidine => 4-Amino-5-hydroxymethyl-2-methylpyrimidine diphosphate. Reaction R04509 (BF49_5740), as in step 7 of module M00895.
4) 4-Amino-5-hydroxymethyl-2-methylpyrimidine diphosphate + 4-Methyl-5-(2-phosphooxyethyl)thiazole => Thiamin monophosphate. 4-Amino-5-hydroxymethyl-2-methylpyrimidine diphosphate + 4-Methyl-5-(2-phosphooxyethyl)thiazole <=> Diphosphate + Thiamin monophosphate (R03223, EC 2.5.1.3). Catalysed by thiamine-phosphate pyrophosphorylase: BF49_4297, BF49_4992.

Further reactions
- Thiamin diphosphate => Thiamin triphosphate. Thiamin diphosphate + ADP <=> Thiamin triphosphate + AMP (R11319, EC 2.7.4.3). Catalysed by adenylate kinase: BF49_6252.
- Thiamine => 4-Amino-5-hydroxymethyl-2-methylpyrimidine + 5-(2-Hydroxyethyl)-4-methylthiazole. Thiamine + H2O <=> 4-Amino-5-hydroxymethyl-2-methylpyrimidine + 5-(2-Hydroxyethyl)-4-methylthiazole + H+ (R02133, EC 3.5.99.2). Catalysed by thiaminase (transcriptional activator TenA): BF49_2905.
- N-Formyl-4-amino-5-aminomethyl-2-methylpyrimidine => 4-Amino-5-aminomethyl-2-methylpyrimidine. N-Formyl-4-amino-5-aminomethyl-2-methylpyrimidine + H2O <=> 4-Amino-5-aminomethyl-2-methylpyrimidine + Formate (R11313, EC 3.5.1.-). Catalysed by formylaminopyrimidine deformylase: BF49_5024.
- 4-Amino-5-aminomethyl-2-methylpyrimidine => 4-Amino-5-hydroxymethyl-2-methylpyrimidine. 4-Amino-5-aminomethyl-2-methylpyrimidine + H2O <=> 4-Amino-5-hydroxymethyl-2-methylpyrimidine + Ammonia (R09993, EC 3.5.99.2). Catalysed by thiaminase (transcriptional activator TenA): BF49_2905.
- D-Glyceraldehyde 3-phosphate + Pyruvate => 1-Deoxy-D-xylulose 5-phosphate. Pyruvate + D-Glyceraldehyde 3-phosphate <=> 1-Deoxy-D-xylulose 5-phosphate + CO2 (R05636, EC 2.2.1.7). Catalysed by 1-deoxy-D-xylulose-5-phosphate synthase: BF49_2076.
- [Enzyme]-cysteine + L-Cysteine => [Enzyme]-S-sulfanylcysteine. [Enzyme]-cysteine + L-Cysteine <=> [Enzyme]-S-sulfanylcysteine + L-Alanine (R07460, EC 2.8.1.7). Catalysed by cysteine desulfurase: BF49_0721.
